# Cardiolipin Biosynthesis CL(8:0/17:0/i-18:0/18:2(9Z,11Z)) (SMP0664654)

Organism: Rattus norvegicus
Category: Metabolite Pathway / Metabolic
Propagated by homology from SMP0224144

## Description
Cardiolipin (CL) is an important component of the inner mitochondrial membrane where it constitutes about 20% of the total lipid composition. It is essential for the optimal function of numerous enzymes that are involved in mitochondrial energy metabolism (Wikipedia). Cardiolipin biosynthesis occurs mainly in the mitochondria, but there also exists an alternative synthesis route for CDP-diacylglycerol that takes place in the endoplasmic reticulum. This second route may supplement this pathway. All membrane-localized enzymes are coloured dark green in the image. First, dihydroxyacetone phosphate (or glycerone phosphate) from glycolysis is used by the cytosolic enzyme glycerol-3-phosphate dehydrogenase [NAD(+)] to synthesize sn-glycerol 3-phosphate. Second, the mitochondrial outer membrane enzyme glycerol-3-phosphate acyltransferase esterifies an acyl-group to the sn-1 position of sn-glycerol 3-phosphate to form 1-acyl-sn-glycerol 3-phosphate (lysophosphatidic acid or LPA). Third, the enzyme 1-acyl-sn-glycerol-3-phosphate acyltransferase converts LPA into phosphatidic acid (PA or 1,2-diacyl-sn-glycerol 3-phosphate) by esterifying an acyl-group to the sn-2 position of the glycerol backbone. PA is then transferred to the inner mitochondrial membrane to continue cardiolipin synthesis. Fourth, magnesium-dependent phosphatidate cytidylyltransferase catalyzes the conversion of PA into CDP-diacylglycerol. Fifth, CDP-diacylglycerol--glycerol-3-phosphate 3-phosphatidyltransferase synthesizes phosphatidylglycerophosphate (PGP). Sixth, phosphatidylglycerophosphatase and protein-tyrosine phosphatase dephosphorylates PGP to form phosphatidylglycerol (PG). Last, cardiolipin synthase catalyzes the synthesis of cardiolipin by transferring a phosphatidyl group from a second CDP-diacylglycerol to PG. It requires a divalent metal cation cofactor.

## References
PMID 15057822, PMID 22673903, PMID 15489334, PMID 15632090